AGORA2 Proteus mirabilis HI4320: Transport, periplasmatic (part 1 of 2)
Organism: Proteus mirabilis HI4320
353 reactions.
Reactions are grouped by the subsystem they have in other AGORA2 strains.

1. 2-Demethylmenaquinone 8 diffusion extracellular to periplasm (2DMMQ8tex)
   2-Demethylmenaquinone 8 [extracellular] <-> 2-Demethylmenaquinone 8 [periplasm]

2. 2-Demethylmenaquinone 8 uptake via ABC transporter, periplasmatic (2DMMQ8abcpp)
   2-Demethylmenaquinone 8 [periplasm] + ATP [cytoplasm] + H2O [cytoplasm] -> 2-Demethylmenaquinone 8 [cytoplasm] + ADP [cytoplasm] + H+ [cytoplasm] + phosphate [cytoplasm]

3. L-dopa diffusion extracellular to periplasm (34DHPHEtex)
   L-dopa [extracellular] <-> L-dopa [periplasm]

4. L-Dopa/Dopamine antiport, periplasmatic (DOPA34DHPHEtpp)
   L-dopa [periplasm] + Dopamine [cytoplasm] <-> L-dopa [cytoplasm] + Dopamine [periplasm]

5. Dopamine diffusion extracellular to periplasm (DOPAtex)
   Dopamine [extracellular] <-> Dopamine [periplasm]

6. 4-Aminobutanoate diffusion extracellular to periplasm (4ABUTtex)
   4-Aminobutanoate [extracellular] <-> 4-Aminobutanoate [periplasm]

7. 4-aminobutyrate/glutamate antiport, periplasmatic (GLUABUTt7pp)
   4-Aminobutanoate [cytoplasm] + L-glutamate [periplasm] <-> 4-Aminobutanoate [periplasm] + L-glutamate [cytoplasm]

8. Na+/glutamate symport (reversible), periplasmatic (GLUt4rpp)
   L-glutamate [periplasm] + Sodium [periplasm] <-> L-glutamate [cytoplasm] + Sodium [cytoplasm]

9. 5-Fluorouracil diffusion extracellular to periplasm (5FURAtex)
   5-Fluorouracil [extracellular] <-> 5-Fluorouracil [periplasm]

10. 5-Fluorouracil transport via Faciliated Diffusion, periplasmatic (5FURAtpp)
   5-Fluorouracil [periplasm] <-> 5-Fluorouracil [cytoplasm]

11. 7-Aminoclonazepam diffusion extracellular to periplasm (7A_CZPtex)
   7-Aminoclonazepam [extracellular] <-> 7-Aminoclonazepam [periplasm]

12. 7-Aminoclonazepam transport, reversible, hypothetical reaction, periplasmatic (t7ACZPpp)
   7-Aminoclonazepam [periplasm] <-> 7-Aminoclonazepam [cytoplasm]

13. acetaldehyde diffusion extracellular to periplasm (ACALDtex)
   Acetaldehyde [extracellular] <-> Acetaldehyde [periplasm]

14. Acetaldehyde Reversible Transport, periplasmatic (ACALDtpp)
   Acetaldehyde [periplasm] <-> Acetaldehyde [cytoplasm]

15. N-acetyl-D-glucosamine diffusion extracellular to periplasm (ACGAMtex)
   N-acetyl-D-glucosamine [extracellular] <-> N-acetyl-D-glucosamine [periplasm]

16. N-Acetyl-D-glucosamine transport via PEP:Pyr PTS, periplasmatic (ACGAptspp)
   N-acetyl-D-glucosamine [periplasm] + Phosphoenolpyruvate [cytoplasm] -> N-acetyl-D-glucosamine 6-phosphate(2-) [cytoplasm] + Pyruvate [cytoplasm]

17. acetate diffusion extracellular to periplasm (ACtex)
   Acetate [extracellular] <-> Acetate [periplasm]

18. acetate transporter, periplasmatic (ACtrpp)
   Acetate [periplasm] <-> Acetate [cytoplasm]

19. Adenosine diffusion extracellular to periplasm (ADNtex)
   Adenosine [extracellular] <-> Adenosine [periplasm]

20. Adenosine Transport Cnt3, periplasmatic (ADNCNT3tcpp)
   Adenosine [periplasm] + H+ [periplasm] <-> Adenosine [cytoplasm] + H+ [cytoplasm]

21. Adenosylcobalamin diffusion extracellular to periplasm (ADOCBLtex)
   Adenosylcobalamin [extracellular] <-> Adenosylcobalamin [periplasm]

22. Adenosylcobalamin transport via ABC system, periplasmatic (ADOCBLabcpp)
   Adenosylcobalamin [periplasm] + ATP [cytoplasm] + H2O [cytoplasm] -> Adenosylcobalamin [cytoplasm] + ADP [cytoplasm] + H+ [cytoplasm] + phosphate [cytoplasm]

23. 2-Oxoglutarate diffusion extracellular to periplasm (AKGtex)
   2-Oxoglutarate [extracellular] <-> 2-Oxoglutarate [periplasm]

24. 2-oxoglutarate reversible transport via symport, periplasmatic (AKGt2rpp)
   2-Oxoglutarate [periplasm] + H+ [periplasm] <-> 2-Oxoglutarate [cytoplasm] + H+ [cytoplasm]

25. L-alanyl-L-aspartate diffusion extracellular to periplasm (ALAASPtex)
   L-alanyl-L-aspartate [extracellular] <-> L-alanyl-L-aspartate [periplasm]

26. L-alanyl-L-aspartate transport via ABC system, periplasmatic (ALAASPabcpp)
   L-alanyl-L-aspartate [periplasm] + ATP [cytoplasm] + H2O [cytoplasm] -> ADP [cytoplasm] + L-alanyl-L-aspartate [cytoplasm] + H+ [cytoplasm] + phosphate [cytoplasm]

27. L-alanyl-L-glutamine diffusion extracellular to periplasm (ALAGLNtex)
   L-alanyl-L-glutamine [extracellular] <-> L-alanyl-L-glutamine [periplasm]

28. L-alanyl-L-glutamine transport via ABC system, periplasmatic (ALAGLNabcpp)
   L-alanyl-L-glutamine [periplasm] + ATP [cytoplasm] + H2O [cytoplasm] -> ADP [cytoplasm] + L-alanyl-L-glutamine [cytoplasm] + H+ [cytoplasm] + phosphate [cytoplasm]

29. L-alanyl-L-glutamate diffusion extracellular to periplasm (ALAGLUtex)
   L-alanyl-L-glutamate [extracellular] <-> L-alanyl-L-glutamate [periplasm]

30. L-alanyl-L-glutamate transport via ABC system, periplasmatic (ALAGLUabcpp)
   L-alanyl-L-glutamate [periplasm] + ATP [cytoplasm] + H2O [cytoplasm] -> ADP [cytoplasm] + L-alanyl-L-glutamate [cytoplasm] + H+ [cytoplasm] + phosphate [cytoplasm]

31. L-alanylglycine diffusion extracellular to periplasm (ALAGLYtex)
   L-alanylglycine [extracellular] <-> L-alanylglycine [periplasm]

32. L-alanylglycine transport via ABC system, periplasmatic (ALAGLYabcpp)
   L-alanylglycine [periplasm] + ATP [cytoplasm] + H2O [cytoplasm] -> ADP [cytoplasm] + L-alanylglycine [cytoplasm] + H+ [cytoplasm] + phosphate [cytoplasm]

33. L-alanyl-L-histidine diffusion extracellular to periplasm (ALAHIStex)
   L-alanyl-L-histidine [extracellular] <-> L-alanyl-L-histidine [periplasm]

34. L-alanyl-L-histidine transport via ABC system, periplasmatic (ALAHISabcpp)
   L-alanyl-L-histidine [periplasm] + ATP [cytoplasm] + H2O [cytoplasm] -> ADP [cytoplasm] + L-alanyl-L-histidine [cytoplasm] + H+ [cytoplasm] + phosphate [cytoplasm]

35. L-alanyl-L-leucine diffusion extracellular to periplasm (ALALEUtex)
   L-alanyl-L-leucine [extracellular] <-> L-alanyl-L-leucine [periplasm]

36. L-alanyl-L-leucine transport via ABC system, periplasmatic (ALALEUabcpp)
   L-alanyl-L-leucine [periplasm] + ATP [cytoplasm] + H2O [cytoplasm] -> ADP [cytoplasm] + L-alanyl-L-leucine [cytoplasm] + H+ [cytoplasm] + phosphate [cytoplasm]

37. L-alanyl-L-threonine diffusion extracellular to periplasm (ALATHRtex)
   L-alanyl-L-threonine [extracellular] <-> L-alanyl-L-threonine [periplasm]

38. L-alanyl-L-threonine transport via ABC system, periplasmatic (ALATHRabcpp)
   L-alanyl-L-threonine [periplasm] + ATP [cytoplasm] + H2O [cytoplasm] -> ADP [cytoplasm] + L-alanyl-L-threonine [cytoplasm] + H+ [cytoplasm] + phosphate [cytoplasm]

39. D-alanine diffusion extracellular to periplasm (ALA_Dtex)
   D-alanine [extracellular] <-> D-alanine [periplasm]

40. D-Alanine Transport via Proton Symport, periplasmatic (DALAt2rpp)
   D-alanine [periplasm] + H+ [periplasm] <-> D-alanine [cytoplasm] + H+ [cytoplasm]

41. L-alanine diffusion extracellular to periplasm (ALA_Ltex)
   L-alanine [extracellular] <-> L-alanine [periplasm]

42. Transport of Alanine via Pat4, periplasmatic (ALAPAT4tepp)
   L-alanine [periplasm] <-> L-alanine [cytoplasm]

43. L-alanine transport in via proton symport, periplasmatic (ALAt2pp)
   L-alanine [periplasm] + H+ [periplasm] -> L-alanine [cytoplasm] + H+ [cytoplasm]

44. 7-Amino Nitrozepam diffusion extracellular to periplasm (ANZPtex)
   7-Amino Nitrozepam [extracellular] <-> 7-Amino Nitrozepam [periplasm]

45. 7-Amino Nitrozepam transport, reversible, hypothetical reaction, periplasmatic (tANZPpp)
   7-Amino Nitrozepam [periplasm] <-> 7-Amino Nitrozepam [cytoplasm]

46. Arbutin diffusion extracellular to periplasm (ARBTtex)
   Arbutin [extracellular] <-> Arbutin [periplasm]

47. arbutin transport via PEP:Pyr PTS, periplasmatic (ARBTptspp)
   Arbutin [periplasm] + Phosphoenolpyruvate [cytoplasm] -> Arbutin 6-phosphate [cytoplasm] + Pyruvate [cytoplasm]

48. L-arginine diffusion extracellular to periplasm (ARG_Ltex)
   L-arginine [extracellular] <-> L-arginine [periplasm]

49. Y+Lat2 Utilized Transport, periplasmatic (r1667pp)
   L-arginine [periplasm] + Ornithine [cytoplasm] <-> L-arginine [cytoplasm] + Ornithine [periplasm]

50. orntithine reversible transport in via proton symport, periplasmatic (ORNt2rpp)
   H+ [periplasm] + Ornithine [periplasm] <-> H+ [cytoplasm] + Ornithine [cytoplasm]

51. putrescine/ornithine antiporter, periplasmatic (PTRCORNt7pp)
   Ornithine [cytoplasm] + Putrescine [periplasm] <-> Ornithine [periplasm] + Putrescine [cytoplasm]

52. Ornithine diffusion extracellular to periplasm (ORNtex)
   Ornithine [extracellular] <-> Ornithine [periplasm]

53. putrescine excretion (cytosol to extracellular), periplasmatic (PTRCtex2pp)
   Putrescine [cytoplasm] -> Putrescine [periplasm]

54. Putrescine-ABC transport, periplasmatic (PTRCabcpp), EC 3.6.3.31
   ATP [cytoplasm] + H2O [cytoplasm] + Putrescine [periplasm] -> ADP [cytoplasm] + H+ [cytoplasm] + phosphate [cytoplasm] + Putrescine [cytoplasm]

55. putrescine transport in via proton symport, periplasmatic (PTRCt2pp)
   H+ [periplasm] + Putrescine [periplasm] -> H+ [cytoplasm] + Putrescine [cytoplasm]

56. Putrescine diffusion extracellular to periplasm (PTRCtex)
   Putrescine [extracellular] <-> Putrescine [periplasm]

57. arsenite diffusion extracellular to periplasm (ASO3tex)
   arsenite [extracellular] <-> arsenite [periplasm]

58. arsenite transport via diffusion, periplasmatic (ASO3tpp)
   arsenite [periplasm] <-> arsenite [cytoplasm]

59. arsenate diffusion extracellular to periplasm (ASO4tex)
   arsenate [extracellular] <-> arsenate [periplasm]

60. Arsenate transport via permease, periplasmatic (ASO4tpp)
   arsenate [periplasm] <-> arsenate [cytoplasm]

61. L-aspartate diffusion extracellular to periplasm (ASP_Ltex)
   L-aspartate [extracellular] <-> L-aspartate [periplasm]

62. L-aspartate transport via ABC system, periplasmatic (ASPabcpp), EC 3.6.3.21
   L-aspartate [periplasm] + ATP [cytoplasm] + H2O [cytoplasm] -> ADP [cytoplasm] + L-aspartate [cytoplasm] + H+ [cytoplasm] + phosphate [cytoplasm]

63. L-asparate transport via proton symport (3 H), periplasmatic (ASPt2_3pp)
   L-aspartate [periplasm] + 3 H+ [periplasm] -> L-aspartate [cytoplasm] + 3 H+ [cytoplasm]

64. Biotin diffusion extracellular to periplasm (BTNtex)
   Biotin [extracellular] <-> Biotin [periplasm]

65. Biotin uptake via permease (reversible), periplasmatic (BTNT5rpp)
   Biotin [periplasm] <-> Biotin [cytoplasm]

66. chenodeoxycholate diffusion extracellular to periplasm (C02528tex)
   chenodeoxycholate [extracellular] <-> chenodeoxycholate [periplasm]

67. calcium(2+) diffusion extracellular to periplasm (CA2tex), EC 3.6.3.8
   calcium(2+) [extracellular] <-> calcium(2+) [periplasm]

68. Calcium transport via proton antiport, irreversible, periplasmatic (CAt4ipp)
   calcium(2+) [periplasm] + H+ [cytoplasm] -> calcium(2+) [cytoplasm] + H+ [periplasm]

69. Cob(I)alamin diffusion extracellular to periplasm (CBL1tex)
   Cob(I)alamin [extracellular] <-> Cob(I)alamin [periplasm]

70. Cob(1)alamin transport via ABC system, periplasmatic (CBL1abcpp), EC 3.6.3.33
   ATP [cytoplasm] + Cob(I)alamin [periplasm] + H2O [cytoplasm] -> ADP [cytoplasm] + Cob(I)alamin [cytoplasm] + H+ [cytoplasm] + phosphate [cytoplasm]

71. Cob(II)alamin diffusion extracellular to periplasm (CBL2tex)
   Cob(II)alamin [extracellular] <-> Cob(II)alamin [periplasm]

72. Cob(II)alamin transport via ABC system, periplasmatic (CBL2abcpp)
   ATP [cytoplasm] + Cob(II)alamin [periplasm] + H2O [cytoplasm] -> ADP [cytoplasm] + Cob(II)alamin [cytoplasm] + H+ [cytoplasm] + phosphate [cytoplasm]

73. cadmium transport out via ABC system, periplasmatic (CD2abc1pp)
   ATP [cytoplasm] + Cadmium [cytoplasm] + H2O [cytoplasm] -> ADP [cytoplasm] + Cadmium [periplasm] + H+ [cytoplasm] + phosphate [cytoplasm]

74. cadmium transport out via antiport, reversible, periplasmatic (CD2t6rpp)
   Cadmium [cytoplasm] + H+ [periplasm] + potassium [periplasm] <-> Cadmium [periplasm] + H+ [cytoplasm] + potassium [cytoplasm]

75. Cadmium diffusion extracellular to periplasm (CD2tex)
   Cadmium [extracellular] <-> Cadmium [periplasm]

76. potassium transport via uniport reversible (facilitated diffusion), periplasmatic (Kt1rpp)
   potassium [periplasm] <-> potassium [cytoplasm]

77. potassium proton antiporter irreversible, periplasmatic (Kt3pp)
   H+ [periplasm] + potassium [cytoplasm] -> H+ [cytoplasm] + potassium [periplasm]

78. potassium diffusion extracellular to periplasm (Ktex)
   potassium [extracellular] <-> potassium [periplasm]

79. ZN2t4, periplasmatic (ZN2t4pp)
   H+ [periplasm] + potassium [periplasm] + Zinc [cytoplasm] <-> H+ [cytoplasm] + potassium [cytoplasm] + Zinc [periplasm]

80. Zinc diffusion extracellular to periplasm (ZN2tex)
   Zinc [extracellular] <-> Zinc [periplasm]

81. zinc transport via ABC system, periplasmatic (ZNabcpp), EC 3.6.3.5
   ATP [cytoplasm] + H2O [cytoplasm] + Zinc [periplasm] -> ADP [cytoplasm] + H+ [cytoplasm] + phosphate [cytoplasm] + Zinc [cytoplasm]

82. L-cysteinylglycine diffusion extracellular to periplasm (CGLYtex)
   L-cysteinylglycine [extracellular] <-> L-cysteinylglycine [periplasm]

83. L-cysteinylglycine transport via ABC system, periplasmatic (CGLYabcpp)
   ATP [cytoplasm] + L-cysteinylglycine [periplasm] + H2O [cytoplasm] -> ADP [cytoplasm] + L-cysteinylglycine [cytoplasm] + H+ [cytoplasm] + phosphate [cytoplasm]

84. Chloramphenicol diffusion extracellular to periplasm (CHLPHNCLtex)
   Chloramphenicol [extracellular] <-> Chloramphenicol [periplasm]

85. Chloramphenicol transport, reversible, hypothetical reaction, periplasmatic (tCAPpp)
   Chloramphenicol [periplasm] <-> Chloramphenicol [cytoplasm]

86. Cholate diffusion extracellular to periplasm (CHOLATEtex)
   Cholate [extracellular] <-> Cholate [periplasm]

87. Choline diffusion extracellular to periplasm (CHOLtex)
   Choline [extracellular] <-> Choline [periplasm]

88. choline transport via proton symport, reversible, periplasmatic (CHLt2rpp)
   Choline [periplasm] + H+ [periplasm] <-> Choline [cytoplasm] + H+ [cytoplasm]

89. Citrate diffusion extracellular to periplasm (CITtex)
   Citrate [extracellular] <-> Citrate [periplasm]

90. citrate transport in via proton symport, periplasmatic (CITt2pp)
   Citrate [periplasm] + H+ [periplasm] -> Citrate [cytoplasm] + H+ [cytoplasm]

91. iron (III) dicitrate transport via ABC system, periplasmatic (FEDCabcpp)
   ATP [cytoplasm] + 2 Citrate [periplasm] + Fe3+ [periplasm] + H2O [cytoplasm] -> ADP [cytoplasm] + 2 Citrate [cytoplasm] + Fe3+ [cytoplasm] + H+ [cytoplasm] + phosphate [cytoplasm]

92. Chloride diffusion extracellular to periplasm (CLtex)
   Chloride [extracellular] <-> Chloride [periplasm]

93. Major Facilitator(MFS) TCDB:2.A.1.14.6, periplasmatic (r2137pp)
   Chloride [periplasm] <-> Chloride [cytoplasm]

94. carbon dioxide diffusion extracellular to periplasm (CO2tex)
   CO2 [extracellular] <-> CO2 [periplasm]

95. CO2 Transporter via Diffusion, periplasmatic (CO2tpp)
   CO2 [periplasm] <-> CO2 [cytoplasm]

96. Co2+ diffusion extracellular to periplasm (COBALT2tex)
   Co2+ [extracellular] <-> Co2+ [periplasm]

97. cobalt transport in/out via permease (no H+), periplasmatic (COBALTt5pp)
   Co2+ [cytoplasm] <-> Co2+ [periplasm]

98. L-Carnitine diffusion extracellular to periplasm (CRNtex)
   L-Carnitine [extracellular] <-> L-Carnitine [periplasm]

99. Carnitine/butyrobetaine antiporter, periplasmatic (CRNt7pp)
   L-Carnitine [periplasm] + gamma-butyrobetaine [cytoplasm] <-> L-Carnitine [cytoplasm] + gamma-butyrobetaine [periplasm]

100. gamma-butyrobetaine diffusion extracellular to periplasm (GBBTNtex)
   gamma-butyrobetaine [extracellular] <-> gamma-butyrobetaine [periplasm]

101. cytosine diffusion extracellular to periplasm (CSNtex)
   cytosine [extracellular] <-> cytosine [periplasm]

102. cytosine transport in via proton symport, periplasmatic (CSNt2pp)
   cytosine [periplasm] + H+ [periplasm] -> cytosine [cytoplasm] + H+ [cytoplasm]

103. crotonobetaine diffusion extracellular to periplasm (CTBTtex)
   crotonobetaine [extracellular] <-> crotonobetaine [periplasm]

104. Crotonobetaine transport, periplasmatic (CTBTtpp)
   crotonobetaine [cytoplasm] -> crotonobetaine [periplasm]

105. Cu2+ diffusion extracellular to periplasm (CU2tex)
   Cu2+ [extracellular] <-> Cu2+ [periplasm]

106. Copper transport via ABC system, periplasmatic (Cuabcpp)
   ATP [cytoplasm] + Cu2+ [periplasm] + H2O [cytoplasm] -> ADP [cytoplasm] + Cu2+ [cytoplasm] + H+ [cytoplasm] + phosphate [cytoplasm]

107. Copper export via ATPase, periplasmatic (Cut1pp)
   ATP [cytoplasm] + Cu2+ [cytoplasm] + H2O [cytoplasm] -> ADP [cytoplasm] + Cu2+ [periplasm] + H+ [cytoplasm] + phosphate [cytoplasm]

108. Cytidine diffusion extracellular to periplasm (CYTDtex)
   Cytidine [extracellular] <-> Cytidine [periplasm]

109. Cytidine Transport in via Proton Symport, Reversible, periplasmatic (CYTDt2rpp)
   Cytidine [periplasm] + H+ [periplasm] <-> Cytidine [cytoplasm] + H+ [cytoplasm]

110. Clonazepam diffusion extracellular to periplasm (CZPtex)
   Clonazepam [extracellular] <-> Clonazepam [periplasm]

111. Clonazepam transport, reversible, hypothetical reaction, periplasmatic (tCZPpp)
   Clonazepam [periplasm] <-> Clonazepam [cytoplasm]

112. 2-deoxyadenosine diffusion extracellular to periplasm (DAD_2tex)
   2-deoxyadenosine [extracellular] <-> 2-deoxyadenosine [periplasm]

113. deoxyadenosine transport in via proton symport reversible, periplasmatic (DADNt2rpp)
   2-deoxyadenosine [periplasm] + H+ [periplasm] <-> 2-deoxyadenosine [cytoplasm] + H+ [cytoplasm]

114. deoxycholic acid diffusion extracellular to periplasm (DCHACtex)
   deoxycholic acid [extracellular] <-> deoxycholic acid [periplasm]

115. Deoxycytidine diffusion extracellular to periplasm (DCYTtex)
   Deoxycytidine [extracellular] <-> Deoxycytidine [periplasm]

116. deoxycytidine transport in via proton symport reversible, periplasmatic (DCYTt2rpp)
   Deoxycytidine [periplasm] + H+ [periplasm] <-> Deoxycytidine [cytoplasm] + H+ [cytoplasm]

117. laurate diffusion extracellular to periplasm (DDCAtex)
   laurate [extracellular] <-> laurate [periplasm]

118. Fatty acid (dodecanoate) transport via facilitated irreversible diffusion, periplasmatic (DDCAtpp)
   laurate [periplasm] <-> laurate [cytoplasm]

119. Gemcitabine diffusion extracellular to periplasm (DFDCYTDtex)
   Gemcitabine [extracellular] <-> Gemcitabine [periplasm]

120. Cytidine Deaminase (Gemcitabine), periplasmatic (DFDCYTDDepp)
   Gemcitabine + H2O + H+ -> 2,2-Difluorodeoxyuridine + Ammonium  (periplasm)

121. 2,2-Difluorodeoxyuridine diffusion extracellular to periplasm (DFDURItex)
   2,2-Difluorodeoxyuridine [extracellular] <-> 2,2-Difluorodeoxyuridine [periplasm]

122. glycochenodeoxycholate diffusion extracellular to periplasm (DGCHOLtex)
   glycochenodeoxycholate [extracellular] <-> glycochenodeoxycholate [periplasm]

123. Deoxyguanosine diffusion extracellular to periplasm (DGSNtex)
   Deoxyguanosine [extracellular] <-> Deoxyguanosine [periplasm]

124. deoxyguanosine transport in via proton symport, periplasmatic (DGSNt2pp)
   Deoxyguanosine [periplasm] + H+ [periplasm] -> Deoxyguanosine [cytoplasm] + H+ [cytoplasm]

125. Deoxyinosine diffusion extracellular to periplasm (DINtex)
   Deoxyinosine [extracellular] <-> Deoxyinosine [periplasm]

126. deoxyinosine transport in via proton symport, periplasmatic (DINSt2pp)
   Deoxyinosine [periplasm] + H+ [periplasm] -> Deoxyinosine [cytoplasm] + H+ [cytoplasm]

127. Dimethyl sulfoxide diffusion extracellular to periplasm (DMSOtex)
   Dimethyl sulfoxide [extracellular] <-> Dimethyl sulfoxide [periplasm]

128. Dimethyl sulfide diffusion extracellular to periplasm (DMStex)
   Dimethyl sulfide [extracellular] <-> Dimethyl sulfide [periplasm]

129. 2-deoxy-D-ribose diffusion extracellular to periplasm (DRIBtex)
   2-deoxy-D-ribose [extracellular] <-> 2-deoxy-D-ribose [periplasm]

130. Deoxyribose transport via ABC system, periplasmatic (DRIBabcpp)
   ATP [cytoplasm] + 2-deoxy-D-ribose [periplasm] + H2O [cytoplasm] -> ADP [cytoplasm] + 2-deoxy-D-ribose [cytoplasm] + H+ [cytoplasm] + phosphate [cytoplasm]

131. Deoxyuridine diffusion extracellular to periplasm (DURItex)
   Deoxyuridine [extracellular] <-> Deoxyuridine [periplasm]

132. deoxyuridine transport in via proton symport, periplasmatic (DURIt2pp)
   Deoxyuridine [periplasm] + H+ [periplasm] -> Deoxyuridine [cytoplasm] + H+ [cytoplasm]

133. ethanol diffusion extracellular to periplasm (ETOHtex)
   Ethanol [extracellular] <-> Ethanol [periplasm]

134. ethanol reversible transport via proton symport, periplasmatic (ETOHt2rpp)
   Ethanol [periplasm] + H+ [periplasm] <-> Ethanol [cytoplasm] + H+ [cytoplasm]

135. 5-Fluorocytosine diffusion extracellular to periplasm (FCSNtex)
   5-Fluorocytosine [extracellular] <-> 5-Fluorocytosine [periplasm]

136. 5-fluorocytosine transport via Faciliated Diffusion, periplasmatic (FCSNtpp)
   5-Fluorocytosine [periplasm] <-> 5-Fluorocytosine [cytoplasm]

137. Fe2+ diffusion extracellular to periplasm (FE2tex)
   Fe2+ [extracellular] <-> Fe2+ [periplasm]

138. iron (II) transport via ABC system, periplasmatic (FE2abcpp)
   ATP [cytoplasm] + Fe2+ [periplasm] + H2O [cytoplasm] -> ADP [cytoplasm] + Fe2+ [cytoplasm] + H+ [cytoplasm] + phosphate [cytoplasm]

139. Fe3+ diffusion extracellular to periplasm (FE3tex)
   Fe3+ [extracellular] <-> Fe3+ [periplasm]

140. iron (III) transport via ABC system, periplasmatic (FE3abcpp), EC 3.6.3.30
   ATP [cytoplasm] + Fe3+ [periplasm] + H2O [cytoplasm] -> ADP [cytoplasm] + Fe3+ [cytoplasm] + H+ [cytoplasm] + phosphate [cytoplasm]

141. iron III transport, periplasmatic (FE3t4pp)
   Fe3+ [periplasm] -> Fe3+ [cytoplasm]

142. Formate diffusion extracellular to periplasm (FORtex)
   Formate [extracellular] <-> Formate [periplasm]

143. formate transport in via proton symport, periplasmatic (FORt2rpp)
   Formate [periplasm] + H+ [periplasm] <-> Formate [cytoplasm] + H+ [cytoplasm]

144. D-Fructose diffusion extracellular to periplasm (FRUtex)
   D-Fructose [extracellular] <-> D-Fructose [periplasm]

145. D-fructose transport via PEP:Pyr PTS, periplasmatic (FRUptspp)
   D-Fructose [periplasm] + Phosphoenolpyruvate [cytoplasm] -> D-Fructose 1-phosphate [cytoplasm] + Pyruvate [cytoplasm]

146. Fumarate diffusion extracellular to periplasm (FUMtex)
   Fumarate [extracellular] <-> Fumarate [periplasm]

147. fumarate reversible transport via symport, periplasmatic (FUMt2rpp)
   Fumarate [periplasm] + H+ [periplasm] <-> Fumarate [cytoplasm] + H+ [cytoplasm]

148. galactitol diffusion extracellular to periplasm (GALTtex)
   galactitol [extracellular] <-> galactitol [periplasm]

149. Galactitol transport via PEP:Pyr PTS, periplasmatic (GALTptspp)
   galactitol [periplasm] + Phosphoenolpyruvate [cytoplasm] -> Galactitol 1-phosphate [cytoplasm] + Pyruvate [cytoplasm]

150. D-Glucosamine diffusion extracellular to periplasm (GAMtex)
   D-Glucosamine [extracellular] <-> D-Glucosamine [periplasm]

151. D-glucosamine transport via PEP:Pyr PTS, periplasmatic (GAMptspp)
   D-Glucosamine [periplasm] + Phosphoenolpyruvate [cytoplasm] -> D-Glucosamine 6-phosphate [cytoplasm] + Pyruvate [cytoplasm]

152. gamma-butyrobetaine transport, periplasmatic (GBBTNtpp)
   gamma-butyrobetaine [cytoplasm] -> gamma-butyrobetaine [periplasm]

153. glycolaldehyde diffusion extracellular to periplasm (GCALDtex)
   glycolaldehyde [extracellular] <-> glycolaldehyde [periplasm]

154. Glycoaldehydye reversible transport, periplasmatic (GCALDtpp)
   glycolaldehyde [periplasm] <-> glycolaldehyde [cytoplasm]

155. Glycocholate diffusion extracellular to periplasm (GCHOLAtex)
   glycocholate [extracellular] <-> glycocholate [periplasm]

156. D-gluconate diffusion extracellular to periplasm (GLCNtex)
   D-gluconate [extracellular] <-> D-gluconate [periplasm]

157. D-glucose diffusion extracellular to periplasm (GLC_Dtex)
   D-glucose [extracellular] <-> D-glucose [periplasm]

158. D-glucose transport via ABC system, periplasmatic (GLCabcpp), EC 3.6.3.17
   ATP [cytoplasm] + D-glucose [periplasm] + H2O [cytoplasm] -> ADP [cytoplasm] + D-glucose [cytoplasm] + H+ [cytoplasm] + phosphate [cytoplasm]

159. D-glucose transport via PEP:Pyr PTS, periplasmatic (GLCptspp)
   D-glucose [periplasm] + Phosphoenolpyruvate [cytoplasm] -> D-Glucose 6-phosphate [cytoplasm] + Pyruvate [cytoplasm]

160. L-glutamate diffusion extracellular to periplasm (GLU_Ltex)
   L-glutamate [extracellular] <-> L-glutamate [periplasm]

161. L-glutamate transport via ABC system, periplasmatic (GLUabcpp), EC 3.6.3.21
   ATP [cytoplasm] + L-glutamate [periplasm] + H2O [cytoplasm] -> ADP [cytoplasm] + L-glutamate [cytoplasm] + H+ [cytoplasm] + phosphate [cytoplasm]

162. Glycyl-L-asparagine diffusion extracellular to periplasm (GLYASNtex)
   Glycyl-L-asparagine [extracellular] <-> Glycyl-L-asparagine [periplasm]

163. Glycyl-L-asparagine transport via ABC system, periplasmatic (GLYASNabcpp)
   ATP [cytoplasm] + Glycyl-L-asparagine [periplasm] + H2O [cytoplasm] -> ADP [cytoplasm] + Glycyl-L-asparagine [cytoplasm] + H+ [cytoplasm] + phosphate [cytoplasm]

164. Glycyl-L-aspartate diffusion extracellular to periplasm (GLYASPtex)
   Glycyl-L-aspartate [extracellular] <-> Glycyl-L-aspartate [periplasm]

165. Glycyl-L-aspartate transport via ABC system, periplasmatic (GLYASPabcpp)
   ATP [cytoplasm] + Glycyl-L-aspartate [periplasm] + H2O [cytoplasm] -> ADP [cytoplasm] + Glycyl-L-aspartate [cytoplasm] + H+ [cytoplasm] + phosphate [cytoplasm]

166. glycine betaine diffusion extracellular to periplasm (GLYBtex)
   glycine betaine [extracellular] <-> glycine betaine [periplasm]

167. Glycine betaine transport via ABC system, periplasmatic (GLYBabcpp)
   ATP [cytoplasm] + glycine betaine [periplasm] + H2O [cytoplasm] -> ADP [cytoplasm] + glycine betaine [cytoplasm] + H+ [cytoplasm] + phosphate [cytoplasm]

168. Glycerol 3-phosphate diffusion extracellular to periplasm (GLYC3Ptex)
   Glycerol 3-phosphate [extracellular] <-> Glycerol 3-phosphate [periplasm]

169. sn-Glycerol 3-phosphate transport via ABC system, periplasmatic (GLYC3Pabcpp), EC 3.6.3.20
   ATP [cytoplasm] + Glycerol 3-phosphate [periplasm] + H2O [cytoplasm] -> ADP [cytoplasm] + Glycerol 3-phosphate [cytoplasm] + H+ [cytoplasm] + phosphate [cytoplasm]

170. glycerol-3-phosphate transport in via proton symport irreversible, periplasmatic (GLYC3Ptipp)
   Glycerol 3-phosphate [periplasm] + H+ [periplasm] -> Glycerol 3-phosphate [cytoplasm] + H+ [cytoplasm]

171. Gly-Cys diffusion extracellular to periplasm (GLYCYStex)
   Gly-Cys [extracellular] <-> Gly-Cys [periplasm]

172. Gly-Cys ABC transporter, periplasmatic (GLYCYSabcpp)
   ATP [cytoplasm] + Gly-Cys [periplasm] + H2O [cytoplasm] -> ADP [cytoplasm] + Gly-Cys [cytoplasm] + H+ [cytoplasm] + phosphate [cytoplasm]

173. Glycerol diffusion extracellular to periplasm (GLYCtex)
   Glycerol [extracellular] <-> Glycerol [periplasm]

174. Glycerol Transport via Channel, periplasmatic (GLYCtpp)
   Glycerol [cytoplasm] <-> Glycerol [periplasm]

175. Glycyl-L-glutamine diffusion extracellular to periplasm (GLYGLNtex)
   Glycyl-L-glutamine [extracellular] <-> Glycyl-L-glutamine [periplasm]